One subsystem of AGORA2 Parabacteroides merdae CL03T12C32, a genome-scale metabolic model of Parabacteroides merdae CL03T12C32, version 2.01: 21 reactions and 29 genes.
Reactions are grouped by the subsystem they have in other AGORA2 strains.

reaction | equation | compartment | EC | gene rule | PMID
O3-acetyl-L-serine:pyrazole 1-(2-amino-2-carboxyethyl)transferase | O-Acetyl-L-serine + Pyrazole ⇌ Acetate + beta-Pyrazol-1-ylalanine + proton | cytoplasm | - | WP_005647884.1 | -
aspartate kinase, irreversible | L-aspartate + ATP → 4-Phospho-L-aspartate + ADP | cytoplasm | - | 999420.3.2660.peg or 999420.3.31.peg or 999420.3.890.peg | -
aspartate-semialdehyde dehydrogenase | L-Aspartate 4-semialdehyde + Nicotinamide adenine dinucleotide phosphate + hydrogenphosphate ⇌ 4-Phospho-L-aspartate + proton + Nicotinamide adenine dinucleotide phosphate - reduced | cytoplasm | 1.2.1.11 | 999420.3.1720_2.peg | -
Choline sulfate sulfohydrolase | Choline sulfate + Water → Choline + proton + sulfate | cytoplasm | 3.1.6.6 | HMPREF1060_RS20345 or HMPREF1060_RS15690 | -
L-2,4-diaminobutyrate acetyltransferase | Acetyl-CoA + L-2,4-Diaminobutanoate ⇌ Coenzyme A + proton + N-gamma-Acetyldiaminobutyrate | cytoplasm | - | WP_005647185.1 | -
glycerate dehydrogenase | proton + 3-hydroxypyruvate + Nicotinamide adenine dinucleotide - reduced ⇌ D-glycerate + Nicotinamide adenine dinucleotide | cytoplasm | 1.1.1.29 | HMPREF1060_RS00950 or HMPREF1060_RS09300 or HMPREF1060_RS00950 or HMPREF1060_RS09300 or HMPREF1060_RS09300 or HMPREF1060_RS00950 | -
Glycerate dehydrogenase (NADP) | proton + 3-hydroxypyruvate + Nicotinamide adenine dinucleotide phosphate - reduced ⇌ D-glycerate + Nicotinamide adenine dinucleotide phosphate | cytoplasm | 1.1.1.79, 1.1.1.81 | HMPREF1060_RS09300 or HMPREF1060_RS00950 or HMPREF1060_RS00950 or HMPREF1060_RS09300 | -
homoserine dehydrogenase (NADH) | L-homoserine + Nicotinamide adenine dinucleotide ⇌ L-Aspartate 4-semialdehyde + proton + Nicotinamide adenine dinucleotide - reduced | cytoplasm | 1.1.1.3 | 999420.3.31_1.peg | -
homoserine dehydrogenase (NADPH) | L-homoserine + Nicotinamide adenine dinucleotide phosphate ⇌ L-Aspartate 4-semialdehyde + proton + Nicotinamide adenine dinucleotide phosphate - reduced | cytoplasm | 1.1.1.3 | 999420.3.31.peg | -
homoserine kinase | ATP + L-homoserine → ADP + proton + O-phosphonato-L-homoserine(2-) | cytoplasm | 2.7.1.39 | 999420.3.30_7.peg | -
Threonine Synthase | Water + O-phosphonato-L-homoserine(2-) → hydrogenphosphate + L-threonine | cytoplasm | 4.2.3.1 | 999420.3.29.peg | -
Threonine Aldolase | L-threonine ⇌ Acetaldehyde + Glycine | cytoplasm | 4.1.2.5 | 999420.3.3781.peg | -
glycine-cleavage complex | Glycine + proton + Lipoylprotein → S-Aminomethyldihydrolipoylprotein + Carbon dioxide | cytoplasm | 1.4.4.2 | HMPREF1060_RS20055 | -
glycine cleavage complex | S-Aminomethyldihydrolipoylprotein + 5,6,7,8-Tetrahydrofolate → Dihydrolipolprotein + 5,10-Methylenetetrahydrofolate + Ammonium | cytoplasm | 2.1.2.10 | (HMPREF1060_RS00140 and HMPREF1060_RS08920) or HMPREF1060_RS10180 or WP_005645361.1 | -
glycine-cleavage complex | Dihydrolipolprotein + Nicotinamide adenine dinucleotide → proton + Lipoylprotein + Nicotinamide adenine dinucleotide - reduced | cytoplasm | 1.8.1.4 | HMPREF1060_RS09670 or (HMPREF1060_RS08920 and HMPREF1060_RS20055) or (unknown gene and HMPREF1060_RS08920 and unknown gene) | -
Glycine Hydroxymethyltransferase, Reversible | L-serine + 5,6,7,8-Tetrahydrofolate ⇌ Glycine + Water + 5,10-Methylenetetrahydrofolate | cytoplasm | 2.1.2.1 | 999420.3.720.peg | -
glycine C-acetyltransferase | Acetyl-CoA + Glycine ⇌ L-2-amino-3-oxobutanoic acid + Coenzyme A | cytoplasm | 2.3.1.29 | 999420.3.304_4.peg or 999420.3.3465_4.peg or 999420.3.3693_5.peg | -
L-threonine dehydrogenase | Nicotinamide adenine dinucleotide + L-threonine → L-2-amino-3-oxobutanoic acid + proton + Nicotinamide adenine dinucleotide - reduced | cytoplasm | 1.1.1.103 | 999420.3.305.peg | -
3-Phospho-D-glycerateNAD+ 2-oxidoreductase | 3-Phospho-D-glycerate + Nicotinamide adenine dinucleotide ⇌ 3-phosphonatooxypyruvate(3-) + proton + Nicotinamide adenine dinucleotide - reduced | cytoplasm | 1.1.1.95 | 999420.3.4102.peg | -
Phosphoserine Transaminase | 3-phosphonatooxypyruvate(3-) + L-glutamate → 2-Oxoglutarate + O-Phospho-L-serine | cytoplasm | 2.6.1.52 | 999420.3.4103_2.peg | -
Phosphoserine Phosphatase (L-Serine) | Water + O-Phospho-L-serine → hydrogenphosphate + L-serine | cytoplasm | 3.1.3.3 | 999420.3.1615_7.peg or 999420.3.753_4.peg | -

Genes: WP_005647884.1, 999420.3.1720_2.peg, 999420.3.2660.peg, 999420.3.31.peg, 999420.3.890.peg, HMPREF1060_RS20345, HMPREF1060_RS15690, WP_005647185.1, HMPREF1060_RS20055, HMPREF1060_RS00140, HMPREF1060_RS08920, HMPREF1060_RS10180, WP_005645361.1, HMPREF1060_RS09670, 999420.3.720.peg, 999420.3.304_4.peg, 999420.3.3465_4.peg, 999420.3.3693_5.peg, HMPREF1060_RS00950, HMPREF1060_RS09300, 999420.3.31_1.peg, 999420.3.30_7.peg, 999420.3.4102.peg, 999420.3.4103_2.peg, 999420.3.1615_7.peg, 999420.3.753_4.peg, 999420.3.3781.peg, 999420.3.305.peg, 999420.3.29.peg

Subsystem: Glycine, serine, alanine, and threonine metabolism